cell-surface glycoconjugate-linked phosphocholine biosynthesis in an organism or community that the file does not name
Subsystem of ER (cumbof/muODE), a genome-scale metabolic model of an organism or community that the file does not name. It holds 3 reactions and 1 gene.

- ATP + Choline → H+ + ADP + Phosphocholine in the cytosol. ATP:choline phosphotransferase (EC 2.7.1.32), encoded by CP001107_1_2309.
- CTP + Phosphocholine ⇌ PPi + CDPcholine in the cytosol. CTP:choline-phosphate cytidylyltransferase (EC 2.7.7.15), encoded by CP001107_1_2309.
- CTP + 2-Trimethylaminoethylphosphonate ⇌ PPi + CMP-2-trimethylaminoethylphosphonate in the cytosol. CTP:choline-phosphate cytidylyltransferase (EC 2.7.7.15), encoded by CP001107_1_2309.